Cardiolipin Biosynthesis CL(13:0/a-21:0/22:0/25:0) (PW273123)

Organism: Mus musculus
Category: Metabolic
Propagated by homology from PW198630

Summary
Cardiolipin (CL) is an important component of the inner mitochondrial membrane where it constitutes about 20% of the total lipid composition. It is essential for the optimal function of numerous enzymes that are involved in mitochondrial energy metabolism (Wikipedia). Cardiolipin biosynthesis occurs mainly in the mitochondria, but there also exists an alternative synthesis route for CDP-diacylglycerol that takes place in the endoplasmic reticulum. This second route may supplement this pathway. All membrane-localized enzymes are coloured dark green in the image. First, dihydroxyacetone phosphate (or glycerone phosphate) from glycolysis is used by the cytosolic enzyme glycerol-3-phosphate dehydrogenase [NAD(+)] to synthesize sn-glycerol 3-phosphate. Second, the mitochondrial outer membrane enzyme glycerol-3-phosphate acyltransferase esterifies an acyl-group to the sn-1 position of sn-glycerol 3-phosphate to form 1-acyl-sn-glycerol 3-phosphate (lysophosphatidic acid or LPA). Third, the enzyme 1-acyl-sn-glycerol-3-phosphate acyltransferase converts LPA into phosphatidic acid (PA or 1,2-diacyl-sn-glycerol 3-phosphate) by esterifying an acyl-group to the sn-2 position of the glycerol backbone. PA is then transferred to the inner mitochondrial membrane to continue cardiolipin synthesis. Fourth, magnesium-dependent phosphatidate cytidylyltransferase catalyzes the conversion of PA into CDP-diacylglycerol. Fifth, CDP-diacylglycerol--glycerol-3-phosphate 3-phosphatidyltransferase synthesizes phosphatidylglycerophosphate (PGP). Sixth, phosphatidylglycerophosphatase and protein-tyrosine phosphatase dephosphorylates PGP to form phosphatidylglycerol (PG). Last, cardiolipin synthase catalyzes the synthesis of cardiolipin by transferring a phosphatidyl group from a second CDP-diacylglycerol to PG. It requires a divalent metal cation cofactor.

Reactions among these elements
1. Dihydroxyacetone phosphate + NADH => Glycerol 3-phosphate + NAD; catalysed by Glycerol-3-phosphate dehydrogenase [NAD(+)], cytoplasmic (Gpd1)

Proteins
Glycerol-3-phosphate dehydrogenase [NAD(+)], cytoplasmic (Gpd1, P13707); Glycerol-3-phosphate dehydrogenase [NAD(+)], cytoplasmic (Gpd1, Q5DTS5); 1-Acyl-sn-glycerol-3-phosphate acyltransferase epsilon (Agpat5, Q9D1E8); 1-acyl-sn-glycerol-3-phosphate acyltransferase epsilon (Agpat5, Q8CGN6); Phosphatidate cytidylyltransferase 2 (Cds2, Q99L43); Phosphatidate cytidylyltransferase 2 (Cds2, Q6NSU1); CDP-diacylglycerol--glycerol-3-phosphate 3-phosphatidyltransferase, mitochondrial (Pgs1, Q8BHF7); CDP-diacylglycerol--glycerol-3-phosphate 3-phosphatidyltransferase, mitochondrial (Pgs1, Q8R4R7); Phosphatidylglycerophosphatase and protein-tyrosine phosphatase 1 (Ptpmt1, Q66GT5); Phosphatidylglycerophosphatase and protein-tyrosine phosphatase 1 (Ptpmt1, Q9D622); Glycerol-3-phosphate acyltransferase; Cardiolipin synthase

Genes in the diagram
Gpam, Crls1

Metabolites
Anteisoheneicosanoyl-CoA; CDP-DG(22:0/25:0); Coenzyme A; Cytidine monophosphate; Cytidine triphosphate; Dihydroxyacetone phosphate; Glycerol 3-phosphate; Hydrogen Ion; NAD; NADH; PG(16:0/16:0); Phosphate; Pyrophosphate; Tridecanoyl-CoA; Water